Path2Models BMID000000141598: Tryptophan metabolism
Organism: Borrelia burgdorferi (strain ZS7)
1 reaction and 1 gene.
The model assigns no subsystems; reactions are grouped by the KEGG pathway of their KEGG reaction, so a group may be only a fragment of its pathway. Arrows are two-way because the pipeline did not curate directions.

reaction | equation | compartment | EC | gene rule | PMID
MNXR341_i: Acetyl-CoA:acetyl-CoA C-acetyltransferase | CoA + acetoacetyl-CoA(4-) ⇌ 2 acetyl-CoA(4-) | intracellular | 2.3.1.16, 2.3.1.9 | BbuZS7_0109 | -